One subsystem of No description (dengxiao01/model_contorl), a genome-scale metabolic model of Thermotoga maritima MSB8: 10 reactions and 10 genes.
The model file names no subsystems; reactions are grouped by the subsystem or pathway that their identifiers have in BiGG, VMH, KEGG or MetaCyc, so a group may be only a fragment of its pathway.

1. mnxr100587, EC 1.1.1.23
   2 NADH + L-histidine + 3 H(+) ⇌ L-histidinol + 2 NAD(+) + H2O  (generic compartment 1)
   Genes: hisD;TM_1041
   Rhea 20641, 20642; KEGG R01158; MetaNetX MNXR100587

2. mnxr100642, EC 3.1.3.15
   L-histidinol + phosphate ⇌ L-histidinol phosphate + H2O  (generic compartment 1)
   Genes: hisK;TM_0804
   Rhea 14465, 14466; KEGG R03013; MetaNetX MNXR100642

3. mnxr95852, EC 2.6.1.9
   3-(imidazol-4-yl)-2-oxopropyl phosphate + L-glutamate ⇌ L-histidinol phosphate + 2-oxoglutarate  (generic compartment 1)
   Genes: hisC;TM_1040
   Rhea 23744, 23745; KEGG R03243; MetaNetX MNXR95852

4. mnxr100813, EC 4.2.1.19
   D-erythro-1-(imidazol-4-yl)glycerol 3-phosphate ⇌ 3-(imidazol-4-yl)-2-oxopropyl phosphate + H2O  (generic compartment 1)
   Genes: hisB;TM_1039
   Rhea 11040, 11041; KEGG R03457; MetaNetX MNXR100813

5. mnxr103169, EC 5.3.1.16
   1-(5-phospho-beta-D-ribosyl)-5-[(5-phospho-beta-D-ribosylamino)methylideneamino]imidazole-4-carboxamide ⇌ 5-[(5-phospho-1-deoxy-D-ribulos-1-ylimino)methylamino]-1-(5-phospho-beta-D-ribosyl)imidazole-4-carboxamide  (generic compartment 1)
   Genes: hisA;TM_1037
   Rhea 15469, 15470; KEGG R04640; MetaNetX MNXR103169

6. mnxr188249, EC 2.4.2.-, 4.1.3.-, 4.3.2.10
   5-amino-1-(5-phospho-beta-D-ribosyl)imidazole-4-carboxamide + D-erythro-1-(imidazol-4-yl)glycerol 3-phosphate + H(+) + L-glutamate ⇌ 5-[(5-phospho-1-deoxy-D-ribulos-1-ylimino)methylamino]-1-(5-phospho-beta-D-ribosyl)imidazole-4-carboxamide + L-glutamine  (generic compartment 1)
   Genes: hisH;TM_1038 or hisF;TM_1036
   Rhea 24793, 24794; KEGG R04558; MetaNetX MNXR188249

7. mnxr146119, EC 3.5.4.19
   1-(5-phospho-beta-D-ribosyl)-5-[(5-phospho-beta-D-ribosylamino)methylideneamino]imidazole-4-carboxamide ⇌ 1-(5-phospho-beta-D-ribosyl)-5'-AMP + H2O  (generic compartment 1)
   Genes: hisI;hisIE;TM_1035
   Rhea 20049, 20050; KEGG R04037; MetaNetX MNXR146119

8. mnxr146121, EC 3.6.1.31
   diphosphate + H(+) + 1-(5-phospho-beta-D-ribosyl)-5'-AMP ⇌ 1-(5-phospho-beta-D-ribosyl)-ATP + H2O  (generic compartment 1)
   Genes: hisI;hisIE;TM_1035
   Rhea 22828, 22829; KEGG R04035; MetaNetX MNXR146121

9. mnxr153057, EC 2.4.2.17
   5-phospho-alpha-D-ribose 1-diphosphate + ATP ⇌ diphosphate + 1-(5-phospho-beta-D-ribosyl)-ATP  (generic compartment 1)
   Genes: hisG;TM_1042
   Rhea 18473, 18474; KEGG R01071; MetaNetX MNXR153057

10. mnxr189826, EC 2.7.6.1
   alpha-D-ribose 5-phosphate + ATP ⇌ 5-phospho-alpha-D-ribose 1-diphosphate + 3 H(+) + AMP  (generic compartment 1)
   Genes: prs;TM_1628
   Rhea 15609, 15610; KEGG R01049; MetaNetX MNXR189826

Genes: hisD;TM_1041, hisK;TM_0804, hisB;TM_1039, hisA;TM_1037, hisI;hisIE;TM_1035, hisG;TM_1042, hisH;TM_1038, hisF;TM_1036, prs;TM_1628, hisC;TM_1040

Subsystem: Histidine metabolism